One subsystem of Lactobacillus sakei strain MFPB16A1401 (Tjmoutinho/Lactobacillus), a genome-scale metabolic model of Latilactobacillus sakei: 7 reactions and 1 gene.
The model file names no subsystems; reactions are grouped by the subsystem or pathway that their identifiers have in BiGG, VMH, KEGG or MetaCyc, so a group may be only a fragment of its pathway.

1. L-Tyrosine:2-oxoglutarate aminotransferase, EC 2.6.1.1, 2.6.1.5, 2.6.1.57
   2-Oxoglutarate + L-Tyrosine <-> L-Glutamate + p-hydroxyphenylpyruvate  (cytosol)
   Genes: 1599__SBML_DOTFSBML_DOT__peg_._388

2. rxn03397_c, EC 2.1.1.201
   S-Adenosyl-L-methionine + 2-Octaprenyl-6-methoxy-1,4-benzoquinone -> S-Adenosyl-homocysteine + H+ + 2-Octaprenyl-3-methyl-6-methoxy-1,4-benzoquinone  (cytosol)

3. 2-Octaprenyl-3-methyl-6-methoxy-1,4-benzoquinone ,NADPH2:oxygen oxidoreductase, EC 1.14.13.-
   NADPH + O2 + H+ + 2-Octaprenyl-3-methyl-6-methoxy-1,4-benzoquinone -> H2O + NADP + 2-Octaprenyl-3-methyl-5-hydroxy-6-methoxy-1,4-benzoquinone  (cytosol)

4. 3-demethylubiquinone-9 3-o-methyltransferase, EC 2.1.1.64
   S-Adenosyl-L-methionine + 2-Octaprenyl-3-methyl-5-hydroxy-6-methoxy-1,4-benzoquinone -> S-Adenosyl-homocysteine + H+ + Ubiquinone-8  (cytosol)

5. S-adenosyl-L-methionine:3-(all-trans-octaprenyl)benzene-1,2-diol 2-O-methyltransferase, EC 2.1.1.222
   S-Adenosyl-L-methionine + 2-Octaprenyl-6-hydroxyphenol -> S-Adenosyl-homocysteine + H+ + 2-Octaprenyl-6-methoxyphenol  (cytosol)

6. all-trans-octaprenyl-diphosphate:4-hydroxybenzoate 3-octaprenyltransferase, EC 2.5.1.-, 2.5.1.39
   4-Hydroxybenzoate + Farnesylfarnesylgeraniol -> PPi + H+ + 3-Octaprenyl-4-hydroxybenzoate  (cytosol)

7. 3-octaprenyl-4-hydroxybenzoate carboxy-lyase, EC 4.1.1.-
   H+ + 3-Octaprenyl-4-hydroxybenzoate -> CO2 + 2-Octaprenylphenol  (cytosol)

Subsystem: Ubiquinone and other terpenoid-quinone biosynthesis